Lactobacillus kunkeei strain AR114 (Tjmoutinho/Lactobacillus): Glycolysis / Gluconeogenesis
Organism: Apilactobacillus kunkeei
16 reactions and 19 genes.
The model file names no subsystems; reactions are grouped by the subsystem or pathway that their identifiers have in BiGG, VMH, KEGG or MetaCyc, so a group may be only a fragment of its pathway.

1. ITP:oxaloacetate carboxy-lyase (adding ITP; phosphoenolpyruvate-forming), EC 4.1.1.32
   Oxaloacetate + ITP <=> CO2 + Phosphoenolpyruvate + IDP  (cytosol)
   Genes: 148814_._6_._peg_._134

2. ATP:pyruvate 2-O-phosphotransferase, EC 2.7.1.40
   ATP + Pyruvate <=> ADP + Phosphoenolpyruvate + H+  (cytosol)
   Genes: 148814_._6_._peg_._202

3. 2-phospho-D-glycerate hydro-lyase (phosphoenolpyruvate-forming), EC 4.2.1.11
   2-Phospho-D-glycerate <=> H2O + Phosphoenolpyruvate  (cytosol)
   Genes: 148814_._6_._peg_._1081

4. D-Glyceraldehyde-3-phosphate:NAD+ oxidoreductase(phosphorylating), EC 1.2.1.12, 1.2.1.59
   NAD + Phosphate + Glyceraldehyde3-phosphate <=> NADH + H+ + 1,3-Bisphospho-D-glycerate  (cytosol)
   Genes: 148814_._6_._peg_._1078

5. ATP:3-phospho-D-glycerate 1-phosphotransferase, EC 2.7.2.3
   ATP + 3-Phosphoglycerate <=> ADP + 1,3-Bisphospho-D-glycerate  (cytosol)
   Genes: 148814_._6_._peg_._1079

6. GTP:oxaloacetate carboxy-lyase (adding GTP;phosphoenolpyruvate-forming), EC 4.1.1.32
   Oxaloacetate + GTP => CO2 + GDP + Phosphoenolpyruvate  (cytosol)
   Genes: 148814_._6_._peg_._134

7. (S)-Lactate:NAD+ oxidoreductase, EC 1.1.1.27
   NAD + L-Lactate <=> NADH + Pyruvate + H+  (cytosol)
   Genes: (148814_._6_._peg_._1330 or 148814_._6_._peg_._19) or (148814_._6_._peg_._1330 or 148814_._6_._peg_._19)

8. pyruvate:thiamin diphosphate acetaldehydetransferase (decarboxylating), EC 1.2.4.1, 2.2.1.6, 4.1.1.1
   Pyruvate + TPP + H+ => CO2 + 2-Hydroxyethyl-ThPP  (cytosol)
   Genes: 148814_._6_._peg_._835 or 148814_._6_._peg_._615 or 148814_._6_._peg_._835

9. rxn00544, EC 4.1.1.1
   TPP + Acetaldehyde <=> 2-Hydroxyethyl-ThPP  (cytosol)
   Genes: 148814_._6_._peg_._835 or 148814_._6_._peg_._835

10. D-glyceraldehyde-3-phosphate aldose-ketose-isomerase, EC 5.3.1.1
   Glyceraldehyde3-phosphate <=> Glycerone-phosphate  (cytosol)
   Genes: 148814_._6_._peg_._1080

11. ATP:beta-D-glucose 6-phosphotransferase, EC 2.7.1.1, 2.7.1.2
   ATP + beta-D-Glucose <=> ADP + H+ + beta-D-Glucose 6-phosphate  (cytosol)
   Genes: 148814_._6_._peg_._155

12. beta-D-Glucose 6-phosphate ketol-isomerase, EC 5.3.1.9
   beta-D-Glucose 6-phosphate <=> D-fructose-6-phosphate  (cytosol)
   Genes: 148814_._6_._peg_._1390

13. alpha-D-Glucose 6-phosphate ketol-isomerase, EC 5.1.3.15, 5.3.1.9
   D-glucose-6-phosphate <=> beta-D-Glucose 6-phosphate  (cytosol)
   Genes: 148814_._6_._peg_._1390

14. 2-Phospho-D-glycerate 2,3-phosphomutase, EC 5.4.2.1, 5.4.2.11, 5.4.2.12
   2-Phospho-D-glycerate <=> 3-Phosphoglycerate  (cytosol)
   Genes: 148814_._6_._peg_._1017 or 148814_._6_._peg_._745

15. Ethanol:NAD+ oxidoreductase, EC 1.1.1.1, 1.1.1.71
   NAD + Ethanol <=> NADH + H+ + Acetaldehyde  (cytosol)
   Genes: (148814_._6_._peg_._1377 or 148814_._6_._peg_._688 or 148814_._6_._peg_._968) or (148814_._6_._peg_._1377 or 148814_._6_._peg_._688 or 148814_._6_._peg_._968)

16. alpha-D-Glucose 1-phosphate 1,6-phosphomutase, EC 5.4.2.2, 5.4.2.5
   Glucose-1-phosphate <=> D-glucose-6-phosphate  (cytosol)
   Genes: 148814_._6_._peg_._523 or 148814_._6_._peg_._392